One subsystem of Path2Models BMID000000142281, a genome-scale metabolic model of Burkholderia cepacia GG4: 3 reactions and 2 genes.
The model assigns no subsystems; reactions are grouped by the KEGG pathway of their KEGG reaction, so a group may be only a fragment of its pathway. Arrows are two-way because the pipeline did not curate directions.

- 3-methyl-2-oxobutanoate + L-glutamate ⇌ L-valine zwitterion + 2-oxoglutarate in the intracellular. L-Valine:2-oxoglutarate aminotransferase (EC 2.6.1.42, 2.6.1.6), encoded by GEM_0802 or GEM_1569.
- 2-oxoglutarate + L-isoleucine zwitterion ⇌ (S)-3-methyl-2-oxovalerate + L-glutamate in the intracellular. L-Isoleucine:2-oxoglutarate aminotransferase (EC 2.6.1.42, 2.6.1.67), encoded by GEM_0802.
- 4-methyl-2-oxopentanoate + L-glutamate ⇌ L-leucine zwitterion + 2-oxoglutarate in the intracellular. L-Leucine:2-oxoglutarate aminotransferase (EC 2.6.1.42, 2.6.1.6, 2.6.1.67), encoded by GEM_0802.

Genes: GEM_0802, GEM_1569

Subsystem: Glucosinolate biosynthesis